Pathway: Metabolic pathways - Ectopseudomonas chengduensis (part 2 of 8)
KEGG pathway pche01100
Organism: Ectopseudomonas chengduensis (Prokaryotes > Bacteria > other Gammaproteobacteria > Ectopseudomonas)
Derived from the reference map by orthology, which does not show that the pathway is active here.

## Lysine biosynthesis, succinyl-DAP pathway, aspartate => lysine (module M00016, complete in this genome)
(3) L-Aspartate 4-semialdehyde <=> (2S,4S)-4-Hydroxy-2,3,4,5-tetrahydrodipicolinate. L-Aspartate 4-semialdehyde + Pyruvate <=> (2S,4S)-4-Hydroxy-2,3,4,5-tetrahydrodipicolinate + H2O (R10147, EC 4.3.3.7). Catalysed by 4-hydroxy-tetrahydrodipicolinate synthase: dapA (QYM18_23125).
(4) (2S,4S)-4-Hydroxy-2,3,4,5-tetrahydrodipicolinate <=> 2,3,4,5-Tetrahydrodipicolinate. 2,3,4,5-Tetrahydrodipicolinate + NAD+ + H2O <=> (2S,4S)-4-Hydroxy-2,3,4,5-tetrahydrodipicolinate + NADH + H+ (R04198, EC 1.17.1.8). Catalysed by 4-hydroxy-tetrahydrodipicolinate reductase: dapB (QYM18_02655). Alternatively: 2,3,4,5-Tetrahydrodipicolinate + NADP+ + H2O <=> (2S,4S)-4-Hydroxy-2,3,4,5-tetrahydrodipicolinate + NADPH + H+ (R04199, EC 1.17.1.8). Catalysed by 4-hydroxy-tetrahydrodipicolinate reductase: dapB.
(5) 2,3,4,5-Tetrahydrodipicolinate <=> N-Succinyl-2-L-amino-6-oxoheptanedioate. Succinyl-CoA + 2,3,4,5-Tetrahydrodipicolinate + H2O <=> CoA + N-Succinyl-2-L-amino-6-oxoheptanedioate (R04365, EC 2.3.1.117). Catalysed by 2,3,4,5-tetrahydropyridine-2,6-dicarboxylate N-succinyltransferase: dapD (QYM18_23900).
(6) N-Succinyl-2-L-amino-6-oxoheptanedioate <=> N-Succinyl-LL-2,6-diaminoheptanedioate. N-Succinyl-LL-2,6-diaminoheptanedioate + 2-Oxoglutarate <=> N-Succinyl-2-L-amino-6-oxoheptanedioate + L-Glutamate (R04475, EC 2.6.1.17). Catalysed by N-succinyldiaminopimelate aminotransferase: dapC (QYM18_23890).
(7) N-Succinyl-LL-2,6-diaminoheptanedioate <=> LL-2,6-Diaminoheptanedioate. N-Succinyl-LL-2,6-diaminoheptanedioate + H2O <=> Succinate + LL-2,6-Diaminoheptanedioate (R02734, EC 3.5.1.18). Catalysed by succinyl-diaminopimelate desuccinylase: dapE (QYM18_23930).
(8) LL-2,6-Diaminoheptanedioate <=> meso-2,6-Diaminoheptanedioate (R02735, EC 5.1.1.7). Catalysed by diaminopimelate epimerase: dapF (QYM18_09065).
(9) meso-2,6-Diaminoheptanedioate <=> L-Lysine. meso-2,6-Diaminoheptanedioate <=> L-Lysine + CO2 (R00451, EC 4.1.1.20). Catalysed by diaminopimelate decarboxylase: lysA (QYM18_09070).

## Cobalamin biosynthesis, cobyrinate a,c-diamide => cobalamin (module M00122, complete in this genome)
(1) Cob(II)yrinate a,c diamide <=> Adenosyl cobyrinate a,c diamide. 2 ATP + 2 Cob(II)yrinate a,c diamide + [Reduced NADPH---hemoprotein reductase] <=> 2 Triphosphate + 2 Adenosyl cobyrinate a,c diamide + [Oxidized NADPH---hemoprotein reductase] (R12184, EC 2.5.1.17). Catalysed by cob(I)alamin adenosyltransferase: QYM18_12515; cob(I)alamin adenosyltransferase: cobO (QYM18_16720).
(2) Adenosyl cobyrinate a,c diamide <=> Adenosyl cobyrinate hexaamide. Adenosyl cobyrinate a,c diamide + 4 L-Glutamine + 4 ATP + 4 H2O <=> Adenosyl cobyrinate hexaamide + 4 L-Glutamate + 4 Orthophosphate + 4 ADP (R05225, EC 6.3.5.10). Catalysed by adenosylcobyric acid synthase: QYM18_16745.
(3) Adenosyl cobyrinate hexaamide <=> Adenosyl cobinamide. ATP + Adenosyl cobyrinate hexaamide + (R)-1-Aminopropan-2-ol <=> ADP + Orthophosphate + Adenosyl cobinamide (R07302, EC 6.3.1.10). Catalysed by cobalamin biosynthesis protein CobC: cobD (QYM18_16740); adenosylcobinamide-phosphate synthase: cbiB (QYM18_16735).
(4) Adenosyl cobinamide <=> Adenosyl cobinamide phosphate. Adenosyl cobinamide + ATP <=> Adenosyl cobinamide phosphate + ADP (R05221, EC 2.7.1.156). Catalysed by adenosylcobinamide kinase / adenosylcobinamide-phosphate guanylyltransferase: cobU (QYM18_16750). Alternatively: Adenosyl cobinamide + GTP <=> Adenosyl cobinamide phosphate + GDP (R06558, EC 2.7.1.156). Catalysed by adenosylcobinamide kinase / adenosylcobinamide-phosphate guanylyltransferase: cobU.
  Alternative to steps 3-4: Adenosyl cobyrinate hexaamide <=> Adenosyl cobinamide phosphate. Adenosyl cobyrinate hexaamide + D-1-Aminopropan-2-ol O-phosphate + ATP <=> Adenosyl cobinamide phosphate + ADP + Orthophosphate (R06529, EC 6.3.1.10). Catalysed by cobalamin biosynthesis protein CobC: cobD; adenosylcobinamide-phosphate synthase: cbiB.
(5) Adenosyl cobinamide phosphate <=> Adenosine-GDP-cobinamide. Adenosyl cobinamide phosphate + GTP <=> Adenosine-GDP-cobinamide + Diphosphate (R05222, EC 2.7.7.62). Catalysed by adenosylcobinamide kinase / adenosylcobinamide-phosphate guanylyltransferase: cobU.
(6) New starting compound: Dimethylbenzimidazole <=> N1-(5-Phospho-alpha-D-ribosyl)-5,6-dimethylbenzimidazole. Nicotinate D-ribonucleotide + Dimethylbenzimidazole <=> Nicotinate + N1-(5-Phospho-alpha-D-ribosyl)-5,6-dimethylbenzimidazole + H+ (R04148, EC 2.4.2.21). Catalysed by nicotinate-nucleotide--dimethylbenzimidazole phosphoribosyltransferase: cobT (QYM18_16755).
(7) N1-(5-Phospho-alpha-D-ribosyl)-5,6-dimethylbenzimidazole <=> alpha-Ribazole. N1-(5-Phospho-alpha-D-ribosyl)-5,6-dimethylbenzimidazole + H2O <=> alpha-Ribazole + Orthophosphate (R04594, EC 3.1.3.73). Catalysed by alpha-ribazole phosphatase: cobC (QYM18_16760).
(8) Adenosine-GDP-cobinamide + alpha-Ribazole <=> Cobamide coenzyme. Cobamide coenzyme + GMP <=> Adenosine-GDP-cobinamide + alpha-Ribazole (R05223, EC 2.7.8.26). Catalysed by adenosylcobinamide-GDP ribazoletransferase: QYM18_16765.

## Pimeloyl-ACP biosynthesis, BioC-BioH pathway, malonyl-ACP => pimeloyl-ACP (module M00572, complete in this genome)
(1) Malonyl-[acyl-carrier protein] <=> Malonyl-[acp] methyl ester. S-Adenosyl-L-methionine + Malonyl-[acyl-carrier protein] <=> S-Adenosyl-L-homocysteine + Malonyl-[acp] methyl ester (R09543, EC 2.1.1.197). Catalysed by malonyl-CoA O-methyltransferase: bioC (QYM18_05000).
(2) Malonyl-[acp] methyl ester <=> 3-Ketoglutaryl-[acp] methyl ester. Malonyl-[acp] methyl ester + Malonyl-[acyl-carrier protein] <=> 3-Ketoglutaryl-[acp] methyl ester + CO2 + Acyl-carrier protein (R10115, EC 2.3.1.179, 2.3.1.41). Catalysed by 3-oxoacyl-[acyl-carrier-protein] synthase I: fabB; 3-oxoacyl-[acyl-carrier-protein] synthase II: fabF.
(3) 3-Ketoglutaryl-[acp] methyl ester <=> 3-Hydroxyglutaryl-[acp] methyl ester. 3-Ketoglutaryl-[acp] methyl ester + NADPH + H+ <=> 3-Hydroxyglutaryl-[acp] methyl ester + NADP+ (R10116, EC 1.1.1.100). Catalysed by 3-oxoacyl-[acyl-carrier protein] reductase: QYM18_02965, QYM18_11470, fabG.
(4) 3-Hydroxyglutaryl-[acp] methyl ester <=> Enoylglutaryl-[acp] methyl ester. 3-Hydroxyglutaryl-[acp] methyl ester <=> Enoylglutaryl-[acp] methyl ester + H2O (R10117, EC 4.2.1.59). Catalysed by 3-hydroxyacyl-[acyl-carrier-protein] dehydratase: fabZ.
(5) Enoylglutaryl-[acp] methyl ester <=> Glutaryl-[acp] methyl ester. Enoylglutaryl-[acp] methyl ester + NADPH + H+ <=> Glutaryl-[acp] methyl ester + NADP+ (R10118, EC 1.3.1.10). Catalysed by enoyl-[acyl-carrier protein] reductase I: fabI.
(6) Glutaryl-[acp] methyl ester <=> 3-Ketopimeloyl-[acp] methyl ester. Glutaryl-[acp] methyl ester + Malonyl-[acyl-carrier protein] <=> 3-Ketopimeloyl-[acp] methyl ester + CO2 + Acyl-carrier protein (R10119, EC 2.3.1.179, 2.3.1.41). Catalysed by 3-oxoacyl-[acyl-carrier-protein] synthase I: fabB; 3-oxoacyl-[acyl-carrier-protein] synthase II: fabF.
(7) 3-Ketopimeloyl-[acp] methyl ester <=> 3-Hydroxypimeloyl-[acp] methyl ester. 3-Ketopimeloyl-[acp] methyl ester + NADPH + H+ <=> 3-Hydroxypimeloyl-[acp] methyl ester + NADP+ (R10120, EC 1.1.1.100). Catalysed by 3-oxoacyl-[acyl-carrier protein] reductase: QYM18_02965, QYM18_11470, fabG.
(8) 3-Hydroxypimeloyl-[acp] methyl ester <=> Enoylpimeloyl-[acp] methyl ester. 3-Hydroxypimeloyl-[acp] methyl ester <=> Enoylpimeloyl-[acp] methyl ester + H2O (R10121, EC 4.2.1.59). Catalysed by 3-hydroxyacyl-[acyl-carrier-protein] dehydratase: fabZ.
(9) Enoylpimeloyl-[acp] methyl ester <=> Pimeloyl-[acyl-carrier protein] methyl ester. Enoylpimeloyl-[acp] methyl ester + NADPH + H+ <=> Pimeloyl-[acyl-carrier protein] methyl ester + NADP+ (R10122, EC 1.3.1.10). Catalysed by enoyl-[acyl-carrier protein] reductase I: fabI.
(10) Pimeloyl-[acyl-carrier protein] methyl ester <=> Pimeloyl-[acyl-carrier protein]. Pimeloyl-[acyl-carrier protein] methyl ester + H2O <=> Pimeloyl-[acyl-carrier protein] + Methanol (R09725, EC 3.1.1.85). Catalysed by pimeloyl-[acyl-carrier protein] methyl ester esterase: QYM18_05005.

## Riboflavin biosynthesis, plants and bacteria, GTP => riboflavin/FMN/FAD (module M00125, complete in this genome)
(1) GTP <=> 2,5-Diamino-6-(5-phospho-D-ribosylamino)pyrimidin-4(3H)-one. GTP + 4 H2O <=> Formate + 2,5-Diamino-6-(5-phospho-D-ribosylamino)pyrimidin-4(3H)-one + 2 Orthophosphate (R00425, EC 3.5.4.25). Catalysed by GTP cyclohydrolase II: ribA (QYM18_04080); 3,4-dihydroxy 2-butanone 4-phosphate synthase / GTP cyclohydrolase II: ribBA (QYM18_04115).
(2) 2,5-Diamino-6-(5-phospho-D-ribosylamino)pyrimidin-4(3H)-one <=> 5-Amino-6-(5'-phosphoribosylamino)uracil. 2,5-Diamino-6-(5-phospho-D-ribosylamino)pyrimidin-4(3H)-one + H2O <=> 5-Amino-6-(5'-phosphoribosylamino)uracil + Ammonia (R03459, EC 3.5.4.26). Catalysed by diaminohydroxyphosphoribosylaminopyrimidine deaminase / 5-amino-6-(5-phosphoribosylamino)uracil reductase: ribD (QYM18_04125).
(3) 5-Amino-6-(5'-phosphoribosylamino)uracil <=> 5-Amino-6-(5'-phospho-D-ribitylamino)uracil. 5-Amino-6-(5'-phospho-D-ribitylamino)uracil + NADP+ <=> 5-Amino-6-(5'-phosphoribosylamino)uracil + NADPH + H+ (R03458, EC 1.1.1.193). Catalysed by diaminohydroxyphosphoribosylaminopyrimidine deaminase / 5-amino-6-(5-phosphoribosylamino)uracil reductase: ribD.
(4) 5-Amino-6-(5'-phospho-D-ribitylamino)uracil <=> 5-Amino-6-(1-D-ribitylamino)uracil. 5-Amino-6-(5'-phospho-D-ribitylamino)uracil + H2O <=> 5-Amino-6-(1-D-ribitylamino)uracil + Orthophosphate (R07280, EC 3.1.3.104). Catalysed by FMN hydrolase / 5-amino-6-(5-phospho-D-ribitylamino)uracil phosphatase: QYM18_09050.
(5) New starting compound: D-Ribulose 5-phosphate <=> L-3,4-Dihydroxybutan-2-one 4-phosphate. D-Ribulose 5-phosphate <=> L-3,4-Dihydroxybutan-2-one 4-phosphate + Formate (R07281, EC 4.1.99.12). Catalysed by 3,4-dihydroxy 2-butanone 4-phosphate synthase / GTP cyclohydrolase II: ribBA.
(6) 5-Amino-6-(1-D-ribitylamino)uracil + L-3,4-Dihydroxybutan-2-one 4-phosphate <=> 6,7-Dimethyl-8-(D-ribityl)lumazine. 5-Amino-6-(1-D-ribitylamino)uracil + L-3,4-Dihydroxybutan-2-one 4-phosphate <=> 6,7-Dimethyl-8-(D-ribityl)lumazine + 2 H2O + Orthophosphate (R04457, EC 2.5.1.78). Catalysed by 6,7-dimethyl-8-ribityllumazine synthase: ribE (QYM18_04110).
(7) 6,7-Dimethyl-8-(D-ribityl)lumazine <=> Riboflavin. 2 6,7-Dimethyl-8-(D-ribityl)lumazine <=> Riboflavin + 5-Amino-6-(1-D-ribitylamino)uracil (R00066, EC 2.5.1.9). Catalysed by riboflavin synthase: QYM18_04120.
(8) Riboflavin <=> FMN. ATP + Riboflavin <=> ADP + FMN (R00549, EC 2.7.1.26). Catalysed by riboflavin kinase / FMN adenylyltransferase: ribF (QYM18_12600).
(9) FMN <=> FAD. ATP + FMN <=> Diphosphate + FAD (R00161, EC 2.7.7.2). Catalysed by riboflavin kinase / FMN adenylyltransferase: ribF.

## Histidine biosynthesis, PRPP => histidine (module M00026, complete in this genome)
(1) 5-Phospho-alpha-D-ribose 1-diphosphate <=> 1-(5-Phospho-D-ribosyl)-ATP. 1-(5-Phospho-D-ribosyl)-ATP + Diphosphate <=> ATP + 5-Phospho-alpha-D-ribose 1-diphosphate (R01071, EC 2.4.2.17). Catalysed by ATP phosphoribosyltransferase: hisG (QYM18_12240); ATP phosphoribosyltransferase regulatory subunit: QYM18_10840.
(2) 1-(5-Phospho-D-ribosyl)-ATP <=> Phosphoribosyl-AMP. 1-(5-Phospho-D-ribosyl)-ATP + H2O <=> Phosphoribosyl-AMP + Diphosphate (R04035, EC 3.6.1.31). Catalysed by phosphoribosyl-ATP pyrophosphohydrolase: QYM18_10225.
(3) Phosphoribosyl-AMP <=> 5-(5-Phospho-D-ribosylaminoformimino)-1-(5-phosphoribosyl)-imidazole-4-carboxamide. Phosphoribosyl-AMP + H2O <=> 5-(5-Phospho-D-ribosylaminoformimino)-1-(5-phosphoribosyl)-imidazole-4-carboxamide (R04037, EC 3.5.4.19). Catalysed by phosphoribosyl-AMP cyclohydrolase: hisI (QYM18_10230).
(4) 5-(5-Phospho-D-ribosylaminoformimino)-1-(5-phosphoribosyl)-imidazole-4-carboxamide <=> N-(5'-Phospho-D-1'-ribulosylformimino)-5-amino-1-(5''-phospho-D-ribosyl)-4-imidazolecarboxamide (R04640, EC 5.3.1.16). Catalysed by phosphoribosylformimino-5-aminoimidazole carboxamide ribotide isomerase: hisA (QYM18_05900).
(5) N-(5'-Phospho-D-1'-ribulosylformimino)-5-amino-1-(5''-phospho-D-ribosyl)-4-imidazolecarboxamide <=> D-erythro-1-(Imidazol-4-yl)glycerol 3-phosphate. N-(5'-Phospho-D-1'-ribulosylformimino)-5-amino-1-(5''-phospho-D-ribosyl)-4-imidazolecarboxamide + L-Glutamine <=> D-erythro-1-(Imidazol-4-yl)glycerol 3-phosphate + 1-(5'-Phosphoribosyl)-5-amino-4-imidazolecarboxamide + L-Glutamate (R04558, EC 4.3.2.10). Catalysed by imidazole glycerol-phosphate synthase subunit HisF: hisF (QYM18_05895); imidazole glycerol-phosphate synthase subunit HisH: hisH (QYM18_05910).
(6) D-erythro-1-(Imidazol-4-yl)glycerol 3-phosphate <=> 3-(Imidazol-4-yl)-2-oxopropyl phosphate. D-erythro-1-(Imidazol-4-yl)glycerol 3-phosphate <=> 3-(Imidazol-4-yl)-2-oxopropyl phosphate + H2O (R03457, EC 4.2.1.19). Catalysed by imidazoleglycerol-phosphate dehydratase: hisB (QYM18_05915).
(7) 3-(Imidazol-4-yl)-2-oxopropyl phosphate <=> L-Histidinol phosphate. L-Histidinol phosphate + 2-Oxoglutarate <=> 3-(Imidazol-4-yl)-2-oxopropyl phosphate + L-Glutamate (R03243, EC 2.6.1.9). Catalysed by histidinol-phosphate aminotransferase: hisC (QYM18_12250), hisC (QYM18_17300).
(8) L-Histidinol phosphate <=> L-Histidinol. Reaction R03013. No gene is listed for this step.
(9) L-Histidinol <=> L-Histidinal. L-Histidinol + NAD+ <=> L-Histidinal + NADH + H+ (R03012, EC 1.1.1.23). Catalysed by histidinol dehydrogenase: hisD (QYM18_12245).
(10) L-Histidinal <=> L-Histidine. L-Histidinal + H2O + NAD+ <=> L-Histidine + NADH + H+ (R01163, EC 1.1.1.23). Catalysed by histidinol dehydrogenase: hisD.

## Ubiquinone biosynthesis, prokaryotes, chorismate (+ polyprenyl-PP) => ubiquinol (module M00117, complete in this genome)
(1) Chorismate <=> 4-Hydroxybenzoate. 4-Hydroxybenzoate + Pyruvate <=> Chorismate (R01302, EC 4.1.3.40). Catalysed by chorismate lyase: QYM18_06710.
(2) 4-Hydroxybenzoate + all-trans-Polyprenyl diphosphate <=> 4-Hydroxy-3-polyprenylbenzoate. all-trans-Polyprenyl diphosphate + 4-Hydroxybenzoate <=> 4-Hydroxy-3-polyprenylbenzoate + Diphosphate (R05000, EC 2.5.1.39). Catalysed by 4-hydroxybenzoate polyprenyltransferase: ubiA (QYM18_06705).
(3) 4-Hydroxy-3-polyprenylbenzoate <=> 2-Polyprenylphenol. 2-Polyprenylphenol + CO2 <=> 4-Hydroxy-3-polyprenylbenzoate (R04985, EC 4.1.1.98). Catalysed by 4-hydroxy-3-polyprenylbenzoate decarboxylase: ubiD (QYM18_09310); flavin prenyltransferase: ubiX (QYM18_03755).
(4) 2-Polyprenylphenol <=> 2-Polyprenyl-6-hydroxyphenol. 2-Polyprenylphenol + NADPH + H+ + Oxygen <=> 2-Polyprenyl-6-hydroxyphenol + NADP+ + H2O (R08768, EC 1.14.13.240). Catalysed by 2-polyprenylphenol 6-hydroxylase: QYM18_09395.
(5) 2-Polyprenyl-6-hydroxyphenol <=> 2-Polyprenyl-6-methoxyphenol. 2-Polyprenyl-6-hydroxyphenol + S-Adenosyl-L-methionine <=> 2-Polyprenyl-6-methoxyphenol + S-Adenosyl-L-homocysteine (R08769, EC 2.1.1.222). Catalysed by 2-polyprenyl-6-hydroxyphenyl methylase / 3-demethylubiquinone-9 3-methyltransferase: ubiG (QYM18_17265).
(6) 2-Polyprenyl-6-methoxyphenol <=> 2-Methoxy-6-all-trans-polyprenyl-1,4-benzoquinol. 2-Polyprenyl-6-methoxyphenol + Oxygen <=> 2-Methoxy-6-all-trans-polyprenyl-1,4-benzoquinol + H2O (R12658, EC 1.14.13.-). Catalysed by 2-octaprenyl-6-methoxyphenol hydroxylase: ubiH (QYM18_09390).
(7) 2-Methoxy-6-all-trans-polyprenyl-1,4-benzoquinol <=> 5-Methoxy-2-methyl-3-(all-trans-polyprenyl)benzene-1,4-diol. S-Adenosyl-L-methionine + 2-Methoxy-6-all-trans-polyprenyl-1,4-benzoquinol <=> S-Adenosyl-L-homocysteine + 5-Methoxy-2-methyl-3-(all-trans-polyprenyl)benzene-1,4-diol (R09737, EC 2.1.1.201). Catalysed by demethylmenaquinone methyltransferase / 2-methoxy-6-polyprenyl-1,4-benzoquinol methylase: ubiE (QYM18_10245).
(8) 5-Methoxy-2-methyl-3-(all-trans-polyprenyl)benzene-1,4-diol <=> 3-Demethylubiquinol. 5-Methoxy-2-methyl-3-(all-trans-polyprenyl)benzene-1,4-diol + Reduced acceptor + Oxygen <=> 3-Demethylubiquinol + Acceptor + H2O (R12067, EC 1.14.99.60). Catalysed by 3-demethoxyubiquinol 3-hydroxylase: coq7 (QYM18_04580).
(9) 3-Demethylubiquinol <=> Ubiquinol. S-Adenosyl-L-methionine + 3-Demethylubiquinol <=> S-Adenosyl-L-homocysteine + Ubiquinol (R12657, EC 2.1.1.64). Catalysed by 2-polyprenyl-6-hydroxyphenyl methylase / 3-demethylubiquinone-9 3-methyltransferase: ubiG.

## Deoxyribonucleotide biosynthesis, ADP/GDP/CDP/UDP => dATP/dGTP/dCTP/dUTP (module M00053, complete in this genome)
(1) ADP <=> dADP. dADP + Thioredoxin disulfide + H2O <=> Thioredoxin + ADP (R02017, EC 1.17.4.1). Catalysed by ribonucleoside-diphosphate reductase alpha chain: QYM18_00235; ribonucleoside-diphosphate reductase beta chain: QYM18_00240.
(2) dADP <=> dATP. ATP + dADP <=> ADP + dATP (R01137, EC 2.7.4.6). Catalysed by nucleoside-diphosphate kinase: ndk (QYM18_01795).
(3) New starting compound: GDP <=> dGDP. dGDP + Thioredoxin disulfide + H2O <=> GDP + Thioredoxin (R02019, EC 1.17.4.1). Catalysed by ribonucleoside-diphosphate reductase alpha chain: QYM18_00235; ribonucleoside-diphosphate reductase beta chain: QYM18_00240.
(4) dGDP <=> dGTP. ATP + dGDP <=> ADP + dGTP (R01857, EC 2.7.4.6). Catalysed by nucleoside-diphosphate kinase: ndk.
(5) New starting compound: CDP <=> dCDP. dCDP + Thioredoxin disulfide + H2O <=> Thioredoxin + CDP (R02024, EC 1.17.4.1). Catalysed by ribonucleoside-diphosphate reductase alpha chain: QYM18_00235; ribonucleoside-diphosphate reductase beta chain: QYM18_00240.
(6) dCDP <=> dCTP. ATP + dCDP <=> ADP + dCTP (R02326, EC 2.7.4.6). Catalysed by nucleoside-diphosphate kinase: ndk.
(7) New starting compound: UDP <=> dUDP. dUDP + Thioredoxin disulfide + H2O <=> Thioredoxin + UDP (R02018, EC 1.17.4.1). Catalysed by ribonucleoside-diphosphate reductase alpha chain: QYM18_00235; ribonucleoside-diphosphate reductase beta chain: QYM18_00240.
(8) dUDP <=> dUTP. ATP + dUDP <=> ADP + dUTP (R02331, EC 2.7.4.6). Catalysed by nucleoside-diphosphate kinase: ndk.

## Gluconeogenesis, oxaloacetate => fructose-6P (module M00003, complete in this genome)
(1) Oxaloacetate <=> Phosphoenolpyruvate. ATP + Oxaloacetate <=> ADP + Phosphoenolpyruvate + CO2 (R00341, EC 4.1.1.49). Catalysed by phosphoenolpyruvate carboxykinase (ATP): QYM18_09600.
(2) Phosphoenolpyruvate <=> 2-Phospho-D-glycerate. 2-Phospho-D-glycerate <=> Phosphoenolpyruvate + H2O (R00658, EC 4.2.1.11). Catalysed by enolase 1/2/3: eno (QYM18_23775).
(3) 2-Phospho-D-glycerate <=> 3-Phospho-D-glycerate (R01518, EC 5.4.2.12). Catalysed by 2,3-bisphosphoglycerate-independent phosphoglycerate mutase: gpmI (QYM18_05865).
(4) 3-Phospho-D-glycerate <=> 3-Phospho-D-glyceroyl phosphate. ATP + 3-Phospho-D-glycerate <=> ADP + 3-Phospho-D-glyceroyl phosphate (R01512, EC 2.7.2.3). Catalysed by phosphoglycerate kinase: QYM18_09915.
(5) 3-Phospho-D-glyceroyl phosphate <=> D-Glyceraldehyde 3-phosphate. D-Glyceraldehyde 3-phosphate + Orthophosphate + NAD+ <=> 3-Phospho-D-glyceroyl phosphate + NADH + H+ (R01061, EC 1.2.1.12). Catalysed by glyceraldehyde 3-phosphate dehydrogenase (phosphorylating): gap (QYM18_14230), QYM18_15765.
(6) D-Glyceraldehyde 3-phosphate <=> Glycerone phosphate (R01015, EC 5.3.1.1). Catalysed by triosephosphate isomerase (TIM): tpiA (QYM18_02605).
(7) Glycerone phosphate + D-Glyceraldehyde 3-phosphate <=> D-Fructose 1,6-bisphosphate. D-Fructose 1,6-bisphosphate <=> Glycerone phosphate + D-Glyceraldehyde 3-phosphate (R01068, EC 4.1.2.13). Catalysed by fructose-bisphosphate aldolase, class II: fba (QYM18_09930).
(8) D-Fructose 1,6-bisphosphate <=> D-Fructose 6-phosphate. D-Fructose 1,6-bisphosphate + H2O <=> D-Fructose 6-phosphate + Orthophosphate (R00762, EC 3.1.3.11). Catalysed by fructose-1,6-bisphosphatase I: QYM18_10170.

## Benzoate degradation, benzoate => catechol / methylbenzoate => methylcatechol (module M00551, complete in this genome)
(1) Benzoate <=> (1R,6S)-1,6-Dihydroxycyclohexa-2,4-diene-1-carboxylate. Benzoate + NADH + H+ + Oxygen <=> (1R,6S)-1,6-Dihydroxycyclohexa-2,4-diene-1-carboxylate + NAD+ (R05621, EC 1.14.12.10). Catalysed by benzoate/toluate 1,2-dioxygenase subunit alpha: benA (QYM18_03990); benzoate/toluate 1,2-dioxygenase subunit beta: benB (QYM18_03985); benzoate/toluate 1,2-dioxygenase reductase component: benC (QYM18_03980).
(2) (1R,6S)-1,6-Dihydroxycyclohexa-2,4-diene-1-carboxylate <=> Catechol. (1R,6S)-1,6-Dihydroxycyclohexa-2,4-diene-1-carboxylate + NAD+ <=> Catechol + NADH + CO2 + H+ (R00813, EC 1.3.1.25). Catalysed by dihydroxycyclohexadiene carboxylate dehydrogenase: QYM18_03975.
(3) New starting compound: Toluate <=> cis-1,2-Dihydroxy-4-methylcyclohexa-3,5-diene-1-carboxylate. Toluate + Oxygen + NADH + H+ <=> cis-1,2-Dihydroxy-4-methylcyclohexa-3,5-diene-1-carboxylate + NAD+ (R05290, EC 1.14.12.-). Catalysed by benzoate/toluate 1,2-dioxygenase subunit alpha: benA; benzoate/toluate 1,2-dioxygenase subunit beta: benB; benzoate/toluate 1,2-dioxygenase reductase component: benC.
(4) cis-1,2-Dihydroxy-4-methylcyclohexa-3,5-diene-1-carboxylate <=> 4-Methylcatechol. cis-1,2-Dihydroxy-4-methylcyclohexa-3,5-diene-1-carboxylate + NAD+ <=> 4-Methylcatechol + CO2 + NADH + H+ (R05292, EC 1.3.1.67). Catalysed by dihydroxycyclohexadiene carboxylate dehydrogenase: QYM18_03975.
(5) New starting compound: o-Toluate <=> 1,2-Dihydroxy-6-methylcyclohexa-3,5-dienecarboxylate. o-Toluate + Oxygen + NADH + H+ <=> 1,2-Dihydroxy-6-methylcyclohexa-3,5-dienecarboxylate + NAD+ (R05428, EC 1.14.12.-). Catalysed by benzoate/toluate 1,2-dioxygenase subunit alpha: benA; benzoate/toluate 1,2-dioxygenase subunit beta: benB; benzoate/toluate 1,2-dioxygenase reductase component: benC.
(6) 1,2-Dihydroxy-6-methylcyclohexa-3,5-dienecarboxylate <=> 2,3-Dihydroxytoluene. 1,2-Dihydroxy-6-methylcyclohexa-3,5-dienecarboxylate + NAD+ <=> 2,3-Dihydroxytoluene + NADH + CO2 + H+ (R05314, EC 1.3.1.68). Catalysed by dihydroxycyclohexadiene carboxylate dehydrogenase: QYM18_03975.
(7) New starting compound: m-Methylbenzoate <=> 1,6-Dihydroxy-5-methylcyclohexa-2,4-dienecarboxylate. m-Methylbenzoate + NADH + Oxygen + H+ <=> 1,6-Dihydroxy-5-methylcyclohexa-2,4-dienecarboxylate + NAD+ (R05665, EC 1.14.12.-). Catalysed by benzoate/toluate 1,2-dioxygenase subunit alpha: benA; benzoate/toluate 1,2-dioxygenase subunit beta: benB; benzoate/toluate 1,2-dioxygenase reductase component: benC.
(8) 1,6-Dihydroxy-5-methylcyclohexa-2,4-dienecarboxylate <=> 2,3-Dihydroxytoluene. 1,6-Dihydroxy-5-methylcyclohexa-2,4-dienecarboxylate + NAD+ <=> 2,3-Dihydroxytoluene + CO2 + NADH + H+ (R05309, EC 1.3.1.-). Catalysed by dihydroxycyclohexadiene carboxylate dehydrogenase: QYM18_03975.

## Siroheme biosynthesis, glutamyl-tRNA => siroheme (module M00846, complete in this genome)
(1) L-Glutamyl-tRNA(Glu) <=> (S)-4-Amino-5-oxopentanoate. Reaction R04109 (hemA), as in step 2 of module M00121.
(2) (S)-4-Amino-5-oxopentanoate <=> 5-Aminolevulinate. Reaction R02272 (hemL, QYM18_07260), as in step 3 of module M00121.
(3) 5-Aminolevulinate <=> Porphobilinogen. Reaction R00036 (hemB), as in step 4 of module M00121.
(4) Porphobilinogen <=> Hydroxymethylbilane. Reaction R00084 (hemC), as in step 5 of module M00121.
(5) Hydroxymethylbilane <=> Uroporphyrinogen III. Reaction R03165 (QYM18_09160), as in step 6 of module M00121.
(6) Uroporphyrinogen III <=> Precorrin 2. 2 S-Adenosyl-L-methionine + Uroporphyrinogen III <=> 2 S-Adenosyl-L-homocysteine + Precorrin 2 (R03194, EC 2.1.1.107). Catalysed by uroporphyrin-III C-methyltransferase / precorrin-2 dehydrogenase / sirohydrochlorin ferrochelatase: cysG (QYM18_18940); uroporphyrin-III C-methyltransferase: cobA (QYM18_20560); uroporphyrin-III C-methyltransferase: QYM18_09165.
(7) Precorrin 2 <=> Sirohydrochlorin. Precorrin 2 + NAD+ <=> Sirohydrochlorin + NADH + H+ (R03947, EC 1.3.1.76). Catalysed by uroporphyrin-III C-methyltransferase / precorrin-2 dehydrogenase / sirohydrochlorin ferrochelatase: cysG.
(8) Sirohydrochlorin <=> Siroheme. Siroheme + 2 H+ <=> Fe2+ + Sirohydrochlorin (R02864, EC 4.99.1.4). Catalysed by uroporphyrin-III C-methyltransferase / precorrin-2 dehydrogenase / sirohydrochlorin ferrochelatase: cysG.

## PreQ1 biosynthesis, GTP => 7-Aminomethyl-7-deazaguanine (module M00988, complete in this genome)
(1) GTP <=> Formamidopyrimidine nucleoside triphosphate. GTP + H2O <=> Formamidopyrimidine nucleoside triphosphate (R00428, EC 3.5.4.16). Catalysed by GTP cyclohydrolase IA: folE (QYM18_01010), folE (QYM18_22280); GTP cyclohydrolase IB: folE2 (QYM18_07325).
(2) Formamidopyrimidine nucleoside triphosphate <=> 2,5-Diaminopyrimidine nucleoside triphosphate. Formamidopyrimidine nucleoside triphosphate + H2O <=> 2,5-Diaminopyrimidine nucleoside triphosphate + Formate (R05046, EC 3.5.4.16). Catalysed by GTP cyclohydrolase IA: folE; GTP cyclohydrolase IB: folE2.
(3) 2,5-Diaminopyrimidine nucleoside triphosphate <=> 2,5-Diamino-6-(5'-triphosphoryl-3',4'-trihydroxy-2'-oxopentyl)-amino-4-oxopyrimidine (R05048, EC 3.5.4.16). Catalysed by GTP cyclohydrolase IA: folE; GTP cyclohydrolase IB: folE2.
(4) 2,5-Diamino-6-(5'-triphosphoryl-3',4'-trihydroxy-2'-oxopentyl)-amino-4-oxopyrimidine <=> 7,8-Dihydroneopterin 3'-triphosphate. 7,8-Dihydroneopterin 3'-triphosphate + H2O <=> 2,5-Diamino-6-(5'-triphosphoryl-3',4'-trihydroxy-2'-oxopentyl)-amino-4-oxopyrimidine (R04639, EC 3.5.4.16). Catalysed by GTP cyclohydrolase IA: folE; GTP cyclohydrolase IB: folE2.
(5) 7,8-Dihydroneopterin 3'-triphosphate <=> 6-Carboxy-5,6,7,8-tetrahydropterin. 7,8-Dihydroneopterin 3'-triphosphate + H2O <=> 6-Carboxy-5,6,7,8-tetrahydropterin + Acetaldehyde + Triphosphate (R09959, EC 4.1.2.50). Catalysed by 6-pyruvoyltetrahydropterin/6-carboxytetrahydropterin synthase: queD (QYM18_21605).
(6) 6-Carboxy-5,6,7,8-tetrahydropterin <=> 7-Carboxy-7-carbaguanine. 6-Carboxy-5,6,7,8-tetrahydropterin <=> 7-Carboxy-7-carbaguanine + Ammonia (R10002, EC 4.3.99.3). Catalysed by 7-carboxy-7-deazaguanine synthase: queE (QYM18_14080).
(7) 7-Carboxy-7-carbaguanine <=> 7-Cyano-7-carbaguanine. 2 ATP + Ammonia + 7-Carboxy-7-carbaguanine <=> 2 AMP + 2 Diphosphate + 7-Cyano-7-carbaguanine (R09978, EC 6.3.4.20). Catalysed by 7-cyano-7-deazaguanine synthase: queC (QYM18_14085).
(8) 7-Cyano-7-carbaguanine <=> 7-Aminomethyl-7-carbaguanine. 7-Aminomethyl-7-carbaguanine + 2 NADP+ <=> 7-Cyano-7-carbaguanine + 2 NADPH + 2 H+ (R07605, EC 1.7.1.13). Catalysed by 7-cyano-7-deazaguanine reductase: queF (QYM18_22010).

## Methylcitrate cycle (module M00982, complete in this genome)
(1) Oxaloacetate + Propanoyl-CoA <=> 2-Methylcitrate. 2-Methylcitrate + CoA <=> Propanoyl-CoA + Oxaloacetate + H2O (R00931, EC 2.3.3.5). Catalysed by 2-methylcitrate synthase: prpC.
(2) 2-Methylcitrate <=> 2-Methyl-trans-aconitate. 2-Methylcitrate <=> 2-Methyl-trans-aconitate + H2O (R11263, EC 4.2.1.117). Catalysed by 2-methylcitrate dehydratase (2-methyl-trans-aconitate forming): acnD (QYM18_20630).
(3) 2-Methyl-trans-aconitate <=> (Z)-But-2-ene-1,2,3-tricarboxylate (R11264, EC 5.3.3.-). Catalysed by 2-methylaconitate isomerase: prpF (QYM18_20625).
(4) (Z)-But-2-ene-1,2,3-tricarboxylate <=> (2S,3R)-3-Hydroxybutane-1,2,3-tricarboxylate. (2S,3R)-3-Hydroxybutane-1,2,3-tricarboxylate <=> (Z)-But-2-ene-1,2,3-tricarboxylate + H2O (R04425, EC 4.2.1.99). Catalysed by aconitate hydratase 2 / 2-methylisocitrate dehydratase: acnB; aconitate hydratase A / 2-methylisocitrate dehydratase: acnA.
(5) (2S,3R)-3-Hydroxybutane-1,2,3-tricarboxylate <=> Succinate. (2S,3R)-3-Hydroxybutane-1,2,3-tricarboxylate <=> Pyruvate + Succinate (R00409, EC 4.1.3.30). Catalysed by isocitrate/methylisocitrate lyase: QYM18_18795; methylisocitrate lyase: prpB (QYM18_20640).
(6) Succinate <=> Fumarate. Reaction R02164 (sdhA, QYM18_20835, sdhC, sdhD), as in step 8 of module M00009.
(7) Fumarate <=> (S)-Malate. Reaction R01082 (QYM18_00860, QYM18_12135, QYM18_16410), as in step 9 of module M00009.
(8) (S)-Malate <=> Oxaloacetate. Reaction R00361 (mqo, QYM18_24020), as in step 10 of module M00009.

## Shikimate pathway, phosphoenolpyruvate + erythrose-4P => chorismate (module M00022, complete in this genome)
(1) Phosphoenolpyruvate + D-Erythrose 4-phosphate <=> 2-Dehydro-3-deoxy-D-arabino-heptonate 7-phosphate. Phosphoenolpyruvate + D-Erythrose 4-phosphate + H2O <=> 2-Dehydro-3-deoxy-D-arabino-heptonate 7-phosphate + Orthophosphate (R01826, EC 2.5.1.54). Catalysed by 3-deoxy-7-phosphoheptulonate synthase: QYM18_19520, QYM18_20720, QYM18_23425.
(2) 2-Dehydro-3-deoxy-D-arabino-heptonate 7-phosphate <=> 3-Dehydroquinate. 2-Dehydro-3-deoxy-D-arabino-heptonate 7-phosphate <=> 3-Dehydroquinate + Orthophosphate (R03083, EC 4.2.3.4). Catalysed by 3-dehydroquinate synthase: aroB (QYM18_10370).
(3) 3-Dehydroquinate <=> 3-Dehydroshikimate. 3-Dehydroquinate <=> 3-Dehydroshikimate + H2O (R03084, EC 4.2.1.10). Catalysed by 3-dehydroquinate dehydratase II: aroQ (QYM18_03820), aroQ (QYM18_11340).
(4) 3-Dehydroshikimate <=> Shikimate. Shikimate + NADP+ <=> 3-Dehydroshikimate + NADPH + H+ (R02413, EC 1.1.1.25). Catalysed by shikimate dehydrogenase: aroE (QYM18_07910).
(5) Shikimate <=> Shikimate 3-phosphate. ATP + Shikimate <=> ADP + Shikimate 3-phosphate (R02412, EC 2.7.1.71). Catalysed by shikimate kinase: aroK (QYM18_10365).
(6) Shikimate 3-phosphate <=> 5-O-(1-Carboxyvinyl)-3-phosphoshikimate. Phosphoenolpyruvate + Shikimate 3-phosphate <=> Orthophosphate + 5-O-(1-Carboxyvinyl)-3-phosphoshikimate (R03460, EC 2.5.1.19). Catalysed by cyclohexadieny/prephenate dehydrogenase / 3-phosphoshikimate 1-carboxyvinyltransferase: QYM18_17305.
(7) 5-O-(1-Carboxyvinyl)-3-phosphoshikimate <=> Chorismate. 5-O-(1-Carboxyvinyl)-3-phosphoshikimate <=> Chorismate + Orthophosphate (R01714, EC 4.2.3.5). Catalysed by chorismate synthase: aroC (QYM18_22240).

## Pyridoxal phosphate biosynthesis, erythrose-4P => pyridoxal-P (module M00124, complete in this genome)
(1) D-Erythrose 4-phosphate <=> 4-Phospho-D-erythronate. D-Erythrose 4-phosphate + NAD+ + H2O <=> 4-Phospho-D-erythronate + NADH + H+ (R01825, EC 1.2.1.72). Catalysed by D-erythrose 4-phosphate dehydrogenase: epd (QYM18_09910).
(2) 4-Phospho-D-erythronate <=> 2-Oxo-3-hydroxy-4-phosphobutanoate. 4-Phospho-D-erythronate + NAD+ <=> 2-Oxo-3-hydroxy-4-phosphobutanoate + NADH + H+ (R04210, EC 1.1.1.290). Catalysed by erythronate-4-phosphate dehydrogenase: pdxB (QYM18_22105).
(3) 2-Oxo-3-hydroxy-4-phosphobutanoate <=> O-Phospho-4-hydroxy-L-threonine. O-Phospho-4-hydroxy-L-threonine + 2-Oxoglutarate <=> 2-Oxo-3-hydroxy-4-phosphobutanoate + L-Glutamate (R05085, EC 2.6.1.52). Catalysed by phosphoserine aminotransferase: serC (QYM18_17285).
(4) O-Phospho-4-hydroxy-L-threonine <=> 2-Amino-3-oxo-4-phosphonooxybutyrate. O-Phospho-4-hydroxy-L-threonine + NAD+ <=> 2-Amino-3-oxo-4-phosphonooxybutyrate + NADH + H+ (R05681, EC 1.1.1.262). Catalysed by 4-hydroxythreonine-4-phosphate dehydrogenase: pdxA (QYM18_04705).
(5) 2-Amino-3-oxo-4-phosphonooxybutyrate <=> 3-Amino-2-oxopropyl phosphate. 2-Amino-3-oxo-4-phosphonooxybutyrate <=> 3-Amino-2-oxopropyl phosphate + CO2 (R07406, EC 1.1.1.262). Catalysed by 4-hydroxythreonine-4-phosphate dehydrogenase: pdxA.
(6) 3-Amino-2-oxopropyl phosphate <=> Pyridoxine phosphate. 3-Amino-2-oxopropyl phosphate + 1-Deoxy-D-xylulose 5-phosphate <=> Pyridoxine phosphate + Orthophosphate + 2 H2O (R05838, EC 2.6.99.2). Catalysed by pyridoxine 5-phosphate synthase: pdxJ (QYM18_15115).
(7) Pyridoxine phosphate <=> Pyridoxal phosphate. Pyridoxine phosphate + Oxygen <=> Hydrogen peroxide + Pyridoxal phosphate (R00278, EC 1.4.3.5). Catalysed by pyridoxamine 5'-phosphate oxidase: pdxH (QYM18_14880).

## Betaine degradation, bacteria, betaine => pyruvate (module M00975, complete in this genome)
(1) Betaine <=> N,N-Dimethylglycine. Betaine + NADH + H+ + Oxygen <=> N,N-Dimethylglycine + NAD+ + Formaldehyde + H2O (R13016, EC 1.14.13.251). Catalysed by glycine betaine monooxygenase A: gbcA (QYM18_05250); glycine betaine monooxygenase B: gbcB (QYM18_05245).
(2) N,N-Dimethylglycine <=> Sarcosine. N,N-Dimethylglycine + 2 Oxidized ferredoxin + H2O <=> Sarcosine + Formaldehyde + 2 Reduced ferredoxin + 2 H+ (R13028, EC 1.5.7.3). Catalysed by N,N-dimethylglycine/sarcosine dehydrogenase: dgcA (QYM18_10110); N,N-dimethylglycine/sarcosine dehydrogenase ferredoxin subunit: dgcB (QYM18_10105); N,N-dimethylglycine/sarcosine catabolism electron transfer flavoprotein subunit alpha: QYM18_10100; N,N-dimethylglycine/sarcosine catabolism electron transfer flavoprotein subunit beta: QYM18_10095.
